AGORA2 Streptococcus mitis SK1073, a genome-scale metabolic model of Streptococcus mitis SK1073: subsystems with one or two reactions

- 2-Hydroxymuconate ⇌ 4-Oxalocrotonate in the cytosol. 4-oxalocrotonate tautomerase (EC 5.3.2.6), encoded by HMPREF9958_RS11885.
- 2-Carboxy-2,5-dihydro-5-oxofuran-2-acetate + H+ → 5-Oxo-4,5-dihydrofuran-2-acetate + CO2 in the cytosol. 4-carboxymuconolactone decarboxylase (EC 4.1.1.44), encoded by WP_000076513.1.
Subsystem: Benzoate degradation

- 3-hydroxypropanoyl-CoA(4-) ⇌ H2O + acryloyl-CoA(4-) in the cytosol. 3-Hydroxypropionyl-CoA hydro-lyase, encoded by WP_000400066.1.
Subsystem: Carbon fixation pathways in prokaryotes

- 4-nitrophenyl phosphate(2-) + H2O → H+ + phosphate + 4-Hydroxynitrobenzene, p-Nitrophenol in the cytosol. 4-Nitrophenyl phosphate phosphohydrolase (EC 3.1.3.1, 3.1.3.2, 3.1.3.41), encoded by WP_029690068.1.
Subsystem: Aminobenzoate degradation

- Acetyl-CoA + cortisol ⇌ CoA + Hydrocortisone acetate in the cytosol. Acetyl-CoA:cortisol O-acetyltransferase, encoded by WP_000539970.1.
- 20-hydroxycholesterol + H+ + NADPH + O2 → 17Alpha,20Alpha-Dihydroxycholesterol + H2O + NADP+ in the cytosol. 20Alpha-Hydroxycholesterol, Hydrogen-Donor:Oxygen Oxidoreductase (17-Alpha-Hydroxylating) (EC 1.14.99.9), encoded by WP_001031943.1_A or WP_001031943.1_B or WP_001031942.1.
Subsystem: Steroid metabolism

- Holocarboxylase (biotin covalent bound to Lys residue of apoC) + ATP + Bicarbonate → ADP + Carboxybiotin-carboxyl-carrier protein + H+ + phosphate in the cytosol. biotin-carboxyl-carrier-protein:carbon-dioxide ligase (ADP-forming), encoded by (unknown gene and HMPREF9958_RS07375 and HMPREF9958_RS07365 and HMPREF9958_RS05540) or WP_000099070.1.
Subsystem: Biotin metabolism

- Biuret + H2O ⇌ Allophanate + Ammonium in the cytosol. biuret amidohydrolase, encoded by HMPREF9958_RS06805 or HMPREF9958_RS10615 or WP_001272956.1 or WP_000412217.1.
- Biuret + H2O + H+ ⇌ CO2 + Ammonium + Urea in the cytosol. Biuret amidohydrolase, encoded by HMPREF9958_RS06805 or WP_000412217.1 or WP_001272956.1 or HMPREF9958_RS10615.
Subsystem: Atrazine degradation

- (3S)-Citryl-CoA ⇌ Acetyl-CoA + H+ + Oxaloacetate in the cytosol. (3S)-citryl-CoA oxaloacetate-lyase (acetyl-CoA-forming), encoded by WP_001291630.1 or HMPREF9958_RS06545.
- 2-Oxobutanoate + CO2 ⇌ H+ + Methyloxaloacetate in the cytosol. methyloxaloacetate carboxy-lyase (2-oxobutanoate-forming), encoded by WP_000373476.1 or HMPREF9958_RS05305.
Subsystem: C5-branched dibasic acid metabolism

- 4-Methylmuconolactone ⇌ 3-Methylmuconolactone in the cytosol. 4-Carboxymethyl-4-methylbut-2-en-1,4-olide methylmutase, encoded by WP_000165493.1.
Subsystem: Toluene degradation

- Coproporphyrinogen III + 2 H+ + O2 → 2 CO2 + 2 H2O + Protoporphyrinogen IX in the cytosol. Coproporphyrinogen Oxidase (O2 Required) (EC 1.3.3.3), encoded by HMPREF9958_RS11615.
- Fe2+ + Protoporphyrin → 2 H+ + Protoheme in the cytosol. Ferrochelatase, Cytosol, encoded by HMPREF9958_RS11925.
Subsystem: Heme synthesis

- 3-Ethylmalate + CoA + H+ ⇌ Butanoyl-CoA + glyoxylate + H2O in the cytosol. 3-Ethylmalate glyoxylate-lyase (CoA-butanoylating), encoded by WP_000614985.1.
- 2-phosphonatoglycolate(3-) + H2O → glycolate + phosphate in the cytosol. Phosphoglycolate Phosphatase (EC 3.1.3.18), encoded by HMPREF9958_RS08685 or WP_000200878.1.
Subsystem: Glyoxylate and dicarboxylate metabolism

- ATP + L-glutamate + tRNA (Glu) → AMP + L-Glutamyl-tRNA(Glu) + Diphosphate in the cytosol. Glutamyl-tRNA synthetase (EC 6.1.1.17), encoded by HMPREF9958_RS04345.
Subsystem: tRNA Charging

- H2O + NAD+ + trans-Citral ⇌ Geranic acid + 2 H+ + NADH in the cytosol. geranial:NAD+ oxidoreductase, encoded by WP_000542464.1 or HMPREF9958_RS11900.
- 3-Hydroxy-3-(4-methylpent-3-en-1-yl)glutaryl-CoA ⇌ 7-Methyl-3-oxo-6-octenoyl-CoA + Acetate in the cytosol. 3-hydroxy-3-(4-methylpent-3-en-1-yl)glutaryl-CoA acetate-lyase, encoded by HMPREF9958_RS03305 or WP_001281522.1.
Subsystem: Geraniol degradation

- gibberellin A1(1-) + H2O → GA2 + D-Galactose in the cytosol. Beta-Galactosidase (EC 3.2.1.23), encoded by WP_000196566.1 or HMPREF9958_RS08810 or WP_001250574.1 or HMPREF9958_RS04740.
Subsystem: Glycosphingolipid metabolism

- 5(S)-HPETE(1-) + 2 Reduced glutathione → 5(S)-HETE + Oxidized glutathione + H2O in the cytosol. Glutathione Peroxidase (EC 1.11.1.9), encoded by WP_000203038.1.
Subsystem: Arachidonic acid metabolism

- H2O + Isochorismate → 2,3-Dihydro-2,3-dihydroxybenzoate + Pyruvate in the cytosol. isochorismatase (EC 3.3.2.1), encoded by WP_000158728.1 or WP_000844699.1 or HMPREF9958_RS08900 or WP_000233714.1 or HMPREF9958_RS07245.
Subsystem: Biosynthesis of siderophore group nonribosomal peptides

- CTP + 3-Deoxy-D-manno-2-octulosonate → CMP-3-deoxy-D-manno-octulosonate + Diphosphate in the cytosol. 3-deoxy-manno-octulosonate cytidylyltransferase (EC 2.7.7.38), encoded by HMPREF9958_RS07975 or WP_000189855.1.
- dTDP-4-dehydro-6-deoxy-L-mannose(2-) + H+ + NADPH ⇌ dTDP-L-rhamnose + NADP+ in the cytosol. dTDP-4-dehydrorhamnose reductase, reversible (EC 1.1.1.133), encoded by HMPREF9958_RS05370 or HMPREF9958_RS05370.
Subsystem: Lipopolysaccharide biosynthesis

- Protein serine ⇌ [Protein]-D-serine in the cytosol. [Protein]-L-serine epimerase, encoded by WP_000370367.1 or HMPREF9958_RS06045.
- ATP + Protein histidine → ADP + H+ + Protein N-pros-phosphohistidine in the cytosol. ATP:protein-L-histidine N(pi)-phosphotransferase, encoded by WP_000167793.1 or HMPREF9958_RS04060.
Subsystem: Histone phosphorylation

- cis-2-Methyl-5-isopropylhexa-2,5-dienal + H2O + NAD+ ⇌ cis-2-Methyl-5-isopropylhexa-2,5-dienoic acid + 2 H+ + NADH in the cytosol. cis-2-Methyl-5-isopropylhexa-2,5-dienal dehydrogenase, encoded by HMPREF9958_RS11900 or WP_000542464.1.
- H2O + NAD+ + trans-2-Methyl-5-isopropylhexa-2,5-dienal ⇌ 2 H+ + NADH + trans-2-Methyl-5-isopropylhexa-2,5-dienoic acid in the cytosol. trans-2-Methyl-5-isopropylhexa-2,5-dienal dehydrogenase, encoded by HMPREF9958_RS11900 or WP_000542464.1.
Subsystem: Limonene and pinene degradation

- H2O + N-Methyl-2-oxoglutaramate ⇌ 2-Oxoglutarate + methylammonium in the cytosol. N-Methyl-2-oxoglutaramate methylamidohydrolase, encoded by WP_000727023.1.
Subsystem: Primary amine metabolism

- H+ + Oxaloacetate → CO2 + Pyruvate in the cytosol. Oxaloacetate Decarboxylase (EC 1.1.1.38, 1.1.1.40, 4.1.1.-, 4.1.1.3), encoded by WP_000373476.1 or HMPREF9958_RS05305.
- ATP + D-glycerate → 3-Phospho-D-glycerate + ADP + H+ in the cytosol. ATP:(R)-Glycerate 3-Phosphotransferase Ec:2.7.1.31, encoded by WP_000706439.1 or HMPREF9958_RS08415 or HMPREF9958_RS10115 or HMPREF9958_RS12020 or HMPREF9958_RS10285.
Subsystem: Unassigned

- (Z)-Phenylacetaldehyde oxime ⇌ Benzyl cyanide + H2O in the cytosol. (Z)-phenylacetaldehyde-oxime hydro-lyase, encoded by WP_000648089.1 or HMPREF9958_RS03245.
Subsystem: Cyanoamino acid metabolism

- H2O + Diphosphate → H+ + 2 phosphate in the cytosol. Inorganic Diphosphatase (EC 3.6.1.1), encoded by WP_000036032.1 or HMPREF9958_RS06715.
Subsystem: Oxidative phosphorylation

- ATP + Lipoate ⇌ lipoyl-AMP(1-) + Diphosphate in the cytosol. RE1944 (EC 2.3.1.65), encoded by HMPREF9958_RS09705.
Subsystem: Lipoate metabolism

- 1,2-Dehydroreticulinium + NADPH ⇌ NADP+ + (R)-Reticuline in the cytosol. (R)-reticuline:NADP+ oxidoreductase, encoded by WP_000813811.1.
Subsystem: Isoquinoline alkaloid biosynthesis

- H2O + Se-Adenosylselenohomocysteine → Adenosine + Selenohomocysteine in the cytosol. Se-Adenosylselenohomocysteine Hydrolase (EC 3.3.1.1), encoded by HMPREF9958_RS07245 or WP_000233714.1 or WP_000158728.1 or HMPREF9958_RS08900 or WP_000844699.1.
Subsystem: Selenoamino acid metabolism

- 2 H+ + 2 superoxide → Hydrogen peroxide + O2 in the cytosol. Superoxide Dismutase (EC 1.15.1.1), encoded by HMPREF9958_RS05735 or WP_000974733.1.
- Hydrogen peroxide + Reduced thioredoxin → 2 H2O + Oxidized thioredoxin in the cytosol. hydrogen peroxide reductase (thioredoxin) (EC 1.11.1.7), encoded by HMPREF9958_RS03145 or WP_000757363.1.
Subsystem: ROS detoxification

- ATP + Dephospho-CoA + H+ ⇌ Adenine + 2-(5-triphosphoribosyl)-3-dephospho-CoA in the cytosol. triphosphoribosyl-dephospho-CoA synthase, encoded by HMPREF9958_RS12385 or upp or HMPREF9958_RS10810 or WP_001167203.1.
- H2O + Peptide-L-methionine + Oxidized thioredoxin ⇌ Peptide-L-methionine (R)-S-oxide + Reduced thioredoxin in the cytosol. Peptide-methionine thioredoxin-disulfide S-oxidoreductase, encoded by HMPREF9958_RS05685 or HMPREF9958_RS06575.
Subsystem: Others

- N-[(R)-pantothenoyl]-L-cysteinate + ATP ⇌ N-((R)-4-Phosphopantothenoyl)-L-cysteine + ADP + H+ in the cytosol. ATP:Pantothenate 4-Phosphotransferase (EC 2.7.1.33), encoded by HMPREF9958_RS09845.
Subsystem: CoA catabolism

- NAD+ + 5beta-cholestane-3alpha,7alpha,26-triol ⇌ H+ + NADH + 3alpha,7alpha-dihydroxy-5beta-cholestan-26-al in the cytosol. Alcohol Dehydrogenase Bile Acid Biosynthesis, encoded by WP_000649459.1 or HMPREF9958_RS06340 or HMPREF9958_RS04145 or HMPREF9958_RS05580.
Subsystem: Bile acid synthesis